KBase model GCF_000247715.1: Pentose and glucuronate interconversions
Organism: Gordonia polyisoprenivorans VH2
5 reactions and 6 genes.
The model file names no subsystems; reactions are grouped by the subsystem or pathway that their identifiers have in BiGG, VMH, KEGG or MetaCyc, so a group may be only a fragment of its pathway.

1. ATP:D-xylulose 5-phosphotransferase (rxn01199_c0), EC 2.7.1.17
   ATP + D-Lyxulose ⇌ ADP + H+ + D-Xylulose5-phosphate  (cytosol)
   Genes: GPOL_RS22650

2. UTP:alpha-D-glucose-1-phosphate uridylyltransferase (rxn00213_c0), EC 2.7.7.9
   UTP + Glucose-1-phosphate ⇌ PPi + UDP-glucose  (cytosol)
   Genes: GPOL_RS06225

3. 2,5-dioxopentanoate:NADP+ 5-oxidoreductase (rxn00196_c0), EC 1.2.1.26, 1.2.1.3
   H2O + NADP + 2,5-Dioxopentanoate → NADPH + 2-Oxoglutarate + 2 H+  (cytosol)
   Genes: GPOL_RS04155 and GPOL_RS23545

4. ATP:L-xylulose 1-phosphotransferase (rxn01390_c0), EC 2.7.1.5
   ATP + L-Lyxulose ⇌ ADP + H+ + L-Xylulose 1-phosphate  (cytosol)
   Genes: GPOL_RS01160

5. L-Arabitol:NADP+ 1-oxidoreductase (rxn01291_c0), EC 1.1.1.21
   NADP + L-Lyxitol ⇌ NADPH + H+ + L-Arabinose  (cytosol)
   Genes: GPOL_RS17160

Genes: GPOL_RS22650, GPOL_RS06225, GPOL_RS04155, GPOL_RS23545, GPOL_RS01160, GPOL_RS17160